Model Exported from COBRA Toolbox (VorholtLab/PhyllosphereDynamics): Exchange and demand reactions
Organism: an organism or community that the file does not name
5 reactions.

Boundary reactions, extracellular space, both ways: Xylan (8 backbone units, 2 glcur side chain); Xylan (4 backbone units, 1 glcur side chain); Biotin; Dethiobiotin.

Boundary reactions, extracellular space, leaves the system: D-Xylose.